D-galacturonate degradation I in an organism or community that the file does not name
Subsystem of Generated by homology with MetaCyc database (JunGeng/Microbiota-D3), a genome-scale metabolic model of an organism or community that the file does not name. It holds 5 reactions and 7 genes.

1. D-galacturonate isomerase (GALACTUROISOM-RXN), EC 5.3.1.12
   aldehydo-D-galacturonate <-> D-tagaturonate  (system)
   Genes: WP_022037931.1 or WP_024853100.1

2. tagaturonate reductase (ALTRO-OXIDOREDUCT-RXN), EC 1.1.1.58
   D-altronate + NAD+ <-> D-tagaturonate + NADH + H+  (system)
   Genes: WP_024852599.1

3. D-altronate dehydratase (ALTRODEHYDRAT-RXN), EC 4.2.1.7
   D-altronate -> 2-dehydro-3-deoxy-D-gluconate + H2O  (system)
   Genes: WP_024852598.1

4. 2-keto-3-deoxygluconate kinase;2-dehydro-3-deoxygluconokinase;2-keto-3-deoxy-gluconate kinase;2-dehydro-3-deoxy-D-gluconate kinase;2-dehydro-3-deoxygluconate kinase (DEOXYGLUCONOKIN-RXN), EC 2.7.1.178, 2.7.1.45
   2-dehydro-3-deoxy-D-gluconate + ATP -> 2-dehydro-3-deoxy-D-gluconate 6-phosphate + ADP + H+  (system)
   Genes: WP_022038552.1 or WP_024853448.1

5. 2-dehydro-3-deoxy-D-gluconate-6-phosphate aldolase;2-keto-3-deoxygluconate 6-phosphate aldolase;2-dehydro-3-deoxy-phosphogluconate aldolase;2-dehydro-3-deoxy-D-gluconate-6-phosphate D-glyceraldehyde-3-phosphate-lyase (pyruvate-forming) (KDPGALDOL-RXN), EC 4.1.2.55, 4.1.2.14
   2-dehydro-3-deoxy-D-gluconate 6-phosphate -> D-glyceraldehyde 3-phosphate + pyruvate  (system)
   Genes: WP_024853098.1

Genes: WP_024853098.1, WP_022037931.1, WP_024853100.1, WP_022038552.1, WP_024853448.1, WP_024852598.1, WP_024852599.1